One subsystem of 1950692.0 (lanl/friendlyNets), a genome-scale metabolic model of Bacteroidales bacterium UBA6397: 15 reactions and 2 genes.
The model file names no subsystems; reactions are grouped by the subsystem or pathway that their identifiers have in BiGG, VMH, KEGG or MetaCyc, so a group may be only a fragment of its pathway.

1. (S)-3-Hydroxyhexadecanoyl-CoA:NAD+ oxidoreductase, EC 1.1.1.211, 1.1.1.35
   NAD + (S)-3-Hydroxyhexadecanoyl-CoA ⇌ NADH + 3-Oxopalmitoyl-CoA + H+  (cytosol)
   Genes: MDA3822263.1

2. myristoyl-CoA:acetylCoA C-myristoyltransferase, EC 2.3.1.155, 2.3.1.16
   Myristoyl-CoA + Acetyl-CoA ⇌ CoA + 3-Oxopalmitoyl-CoA  (cytosol)
   Genes: MDA3822261.1

3. Hexanoyl-CoA:acetyl-CoA C-acyltransferase, EC 2.3.1.16
   Hexanoyl-CoA + Acetyl-CoA ⇌ 3-Oxooctanoyl-CoA + CoA  (cytosol)
   Genes: MDA3822261.1

4. (S)-Hydroxyoctanoyl-CoA:NAD+ oxidoreductase, EC 1.1.1.211, 1.1.1.35
   (S)-Hydroxyoctanoyl-CoA + NAD ⇌ NADH + H+ + 3-Oxooctanoyl-CoA  (cytosol)
   Genes: MDA3822263.1

5. (S)-3-Hydroxytetradecanoyl-CoA:NAD+ oxidoreductase, EC 1.1.1.211, 1.1.1.35
   (S)-3-Hydroxytetradecanoyl-CoA + NAD ⇌ 3-Oxotetradecanoyl-CoA + NADH + H+  (cytosol)
   Genes: MDA3822263.1

6. (S)-Hydroxydecanoyl-CoA:NAD+ oxidoreductase, EC 1.1.1.211, 1.1.1.35
   (S)-Hydroxydecanoyl-CoA + NAD ⇌ 3-Oxodecanoyl-CoA + NADH + H+  (cytosol)
   Genes: MDA3822263.1

7. Octanoyl-CoA:acetyl-CoA C-acyltransferase, EC 2.3.1.16
   Acetyl-CoA + Octanoyl-CoA ⇌ CoA + 3-Oxodecanoyl-CoA  (cytosol)
   Genes: MDA3822261.1

8. Decanoyl-CoA:acetyl-CoA C-acyltransferase, EC 2.3.1.16
   Acetyl-CoA + Decanoyl-CoA ⇌ 3-Oxododecanoyl-CoA + CoA  (cytosol)
   Genes: MDA3822261.1

9. (S)-3-Hydroxydodecanoyl-CoA:NAD+ oxidoreductase, EC 1.1.1.211, 1.1.1.35
   (S)-3-Hydroxydodecanoyl-CoA + NAD ⇌ NADH + H+ + 3-Oxododecanoyl-CoA  (cytosol)
   Genes: MDA3822263.1

10. (S)-Hydroxyhexanoyl-CoA:NAD+ oxidoreductase, EC 1.1.1.211, 1.1.1.35
   (S)-Hydroxyhexanoyl-CoA + NAD ⇌ 3-Oxohexanoyl-CoA + NADH + H+  (cytosol)
   Genes: MDA3822263.1

11. butanoyl-CoA:acetyl-CoA C-butanoyltransferase, EC 2.3.1.16, 2.3.1.9
   Acetyl-CoA + Butyryl-CoA ⇌ CoA + 3-Oxohexanoyl-CoA  (cytosol)
   Genes: MDA3822261.1

12. (S)-Hydroxydecanoyl-CoA hydro-lyase, EC 4.2.1.17, 4.2.1.74
   (S)-Hydroxydecanoyl-CoA → H2O + (2E)-Decenoyl-CoA  (cytosol)

13. (S)-3-Hydroxydodecanoyl-CoA hydro-lyase, EC 4.2.1.17, 4.2.1.74
   (S)-3-Hydroxydodecanoyl-CoA → H2O + (2E)-Dodecenoyl-CoA  (cytosol)

14. (S)-Hydroxyoctanoyl-CoA hydro-lyase, EC 4.2.1.17, 4.2.1.74
   (S)-Hydroxyoctanoyl-CoA → H2O + (2E)-Octenoyl-CoA  (cytosol)

15. (S)-Hydroxyhexanoyl-CoA hydro-lyase, EC 4.2.1.-, 4.2.1.17, 4.2.1.74
   (S)-Hydroxyhexanoyl-CoA → H2O + (2E)-Hexenoyl-CoA  (cytosol)

Genes: MDA3822263.1, MDA3822261.1

Subsystem: Fatty acid elongation